KBase model GCF_000190595.1: Tryptophan metabolism
Organism: Cellulophaga lytica DSM 7489
8 reactions and 5 genes.
The model file names no subsystems; reactions are grouped by the subsystem or pathway that their identifiers have in BiGG, VMH, KEGG or MetaCyc, so a group may be only a fragment of its pathway.

- NADPH + O2 + H+ + L-Kynurenine => H2O + NADP + 3-Hydroxy-L-kynurenine in the cytosol. L-Kynurenine,NADPH:oxygen oxidoreductase (3-hydroxylating) (EC 1.14.13.9), encoded by CELLY_RS02995.
- H2O + 3-Hydroxy-L-kynurenine => L-Alanine + H+ + 3-Hydroxyanthranilate in the cytosol. 3-Hydroxy-L-kynurenine hydrolase (EC 3.7.1.3), encoded by kynU.
- O2 + 3-Hydroxyanthranilate => H+ + 2-Amino-3-carboxymuconate semialdehyde in the cytosol. 3-Hydroxyanthranilate:oxygen 3,4-oxidoreductase (decyclizing) (EC 1.13.11.6), encoded by CELLY_RS05680.
- 2-Amino-3-carboxymuconate semialdehyde => H2O + Quinolinate in the cytosol. rxn02989, encoded by CELLY_RS05680.
- L-Tryptophan + H+ => CO2 + Tryptamine in the cytosol. L-Tryptophan decarboxy-lyase (EC 4.1.1.105, 4.1.1.28), encoded by CELLY_RS09625.
- H+ + Indolepyruvate => CO2 + Indoleacetaldehyde in the cytosol. 3-(indol-3-yl)pyruvate carboxy-lyase [(2-indol-3-yl)acetaldehyde-forming] (EC 4.1.1.43, 4.1.1.74), encoded by CELLY_RS09625.
- O2 + L-Tryptophan => N-Formylkynurenine in the cytosol. L-tryptophan:oxygen 2,3-oxidoreductase (decyclizing) (EC 1.13.11.11, 1.13.11.52), encoded by CELLY_RS05440.
- O2 + Anthranilate + Tetrahydrobiopterin => H2O + Dihydrobiopterin + 3-Hydroxyanthranilate in the cytosol. Anthranilate,tetrahydrobiopterin:oxygen oxidoreductase (3-hydroxylating) (EC 1.14.16.3), no gene assigned.